AGORA2 Bacteroides dorei DSM 17855: Glyoxylate and dicarboxylate metabolism
Organism: Bacteroides dorei DSM 17855
5 reactions and 5 genes.

1. Glycolaldehyde dehydrogenase (GCALDDr), EC 1.2.1.21
   glycolaldehyde + H2O + NAD+ <=> glycolate + 2 H+ + NADH  (cytosol)
   Genes: 483217.6.peg.2872

2. Glycolate dehydrogenase (NAD) (GLYCLTDx), EC 1.1.1.26
   glyoxylate + H+ + NADH => glycolate + NAD+  (cytosol)
   Genes: 483217.6.peg.489

3. Glycolate Dehydrogenase (NADP) (GLYCLTDy), EC 1.1.1.79
   glyoxylate + H+ + NADPH => glycolate + NADP+  (cytosol)
   Genes: 483217.6.peg.489

4. lacaldehyde reductase (S-propane-1,2-diol forming) (LCARS), EC 1.1.1.77
   H+ + (S)-lactaldehyde + NADH <=> (S)-propane-1,2-diol + NAD+  (cytosol)
   Genes: 483217.6.peg.1501

5. Phosphoglycolate Phosphatase (PGLYCP), EC 3.1.3.18
   2-phosphonatoglycolate(3-) + H2O => glycolate + phosphate  (cytosol)
   Genes: 483217.6.peg.1358 or 483217.6.peg.2686